AGORA 1.03 Escherichia sp. 1_1_43: Biotin metabolism
Organism: Escherichia sp. 1_1_43
4 reactions and 4 genes.

1. biotin-[acetyl-CoA-carboxylase] ligase, irreversible (BACCLi)
   Biotinyl-5-AMP + Diphosphate -> ATP + Biotin + H+  (cytosol)
   Genes: 457400.3.peg.2077

2. Biotin sulfoxide reductase (BSORx)
   d-biotin d-sulfoxide + H+ + NADH -> Biotin + H2O + NAD+  (cytosol)
   Genes: 457400.3.peg.1610

3. Biotin sulfoxide reductase (BSORy), EC 1.-.-.-
   d-biotin d-sulfoxide + H+ + NADPH -> Biotin + H2O + NADP+  (cytosol)
   Genes: 457400.3.peg.1610

4. biotin-carboxyl-carrier-protein:carbon-dioxide ligase (ADP-forming) (BTNCLi)
   Holocarboxylase (biotin covalent bound to Lys residue of apoC) + ATP + Bicarbonate -> ADP + Carboxybiotin-carboxyl-carrier protein + H+ + phosphate  (cytosol)
   Genes: 457400.3.peg.1194 and 457400.3.peg.1195 and 457400.3.peg.2077

Genes: 457400.3.peg.2077, 457400.3.peg.1610, 457400.3.peg.1194, 457400.3.peg.1195